Organism: Homo sapiens
Category: Metabolic

Reactions
1. NADH + Dihydroxyacetone phosphate + Hydrogen Ion => NAD + Glycerol 3-phosphate; catalysed by Glycerol-3-phosphate dehydrogenase [NAD(+)], cytoplasmic (GPD1)
2. Anteisoheneicosanoyl-CoA + Glycerol 3-phosphate => Coenzyme A + LPA(a-21:0/0:0); catalysed by Glycerol-3-phosphate acyltransferase 1, mitochondrial (GPAM)
3. Anteisoheneicosanoyl-CoA + LPA(a-21:0/0:0) => Coenzyme A + PA(a-21:0/a-21:0); catalysed by 1-acyl-sn-glycerol-3-phosphate acyltransferase alpha (AGPAT1)
4. Water + PA(a-21:0/a-21:0) => DG(a-21:0/a-21:0/0:0) + Phosphate; catalysed by Phosphatidate phosphatase LPIN1 (LPIN1)
5. DG(a-21:0/a-21:0/0:0) + Octanoyl-CoA => Coenzyme A + TG(a-21:0/a-21:0/8:0); catalysed by Diacylglycerol O-acyltransferase 1 (DGAT1)

Linked pathways
Glycolysis via Dihydroxyacetone phosphate

Proteins
Glycerol-3-phosphate acyltransferase 1, mitochondrial (GPAM, Q9HCL2); Glycerol-3-phosphate dehydrogenase [NAD(+)], cytoplasmic (GPD1, P21695); 1-acyl-sn-glycerol-3-phosphate acyltransferase alpha (AGPAT1, Q99943); Diacylglycerol O-acyltransferase 1 (DGAT1, O75907); Phosphatidate phosphatase LPIN1 (LPIN1, Q14693)

Metabolites
Anteisoheneicosanoyl-CoA; Coenzyme A; DG(a-21:0/a-21:0/0:0); Dihydroxyacetone phosphate; Glycerol 3-phosphate; Hydrogen Ion; LPA(a-21:0/0:0); NAD; NADH; Octanoyl-CoA; PA(a-21:0/a-21:0); Phosphate; TG(a-21:0/a-21:0/8:0); Water

Description
A triglyceride (TG, triacylglycerol, TAG, or triacylglyceride) is an ester derived from glycerol and three fatty acids. Triglycerides are the main constituents of body fat in humans and other animals, as well as vegetable fat. They are also present in the blood to enable the bidirectional transference of adipose fat and blood glucose from the liver, and are a major component of human skin oils. (Wikipedia) De novo biosynthesis of triglycerides is also known as the phosphatidic acid pathway, and it is mainly associated with the liver and adipose tissue. All membrane-localized enzymes are coloured dark green in the image. First, dihydroxyacetone phosphate (or glycerone phosphate) from glycolysis is used by the cytosolic enzyme glycerol-3-phosphate dehydrogenase [NAD(+)] to synthesize sn-glycerol 3-phosphate. Second, the mitochondrial outer membrane enzyme glycerol-3-phosphate acyltransferase esterifies an acyl-group to the sn-1 position of sn-glycerol 3-phosphate to form 1-acyl-sn-glycerol 3-phosphate (lysophosphatidic acid or LPA). The next three steps are localized to the endoplasmic reticulum membrane. The enzyme 1-acyl-sn-glycerol-3-phosphate acyltransferase converts LPA into phosphatidic acid (1,2-diacyl-sn-glycerol 3-phosphate) by esterifying an acyl-group to the sn-2 position of the glycerol backbone. Next, magnesium-dependent phosphatidate phosphatase catalyzes the conversion of phosphatidic acid into diacylglycerol. Last, the enzyme diacylglycerol O-acyltransferase synthesizes triacylglycerol from diacylglycerol and a fatty acyl-CoA.

References
PMID 18238778, PMID 21873652, PMID 16214399, PMID 8944226, PMID 24549054, PMID 7772607, PMID 14702039, PMID 17974005

Pathway: De Novo Triacylglycerol Biosynthesis TG(a-21:0/a-21:0/8:0) (SMP0038340, PW039244)